Pathway: Fatty acid metabolism - Alistipes putredinis
KEGG pathway aput01212
Organism: Alistipes putredinis (Prokaryotes > Bacteria > Bacteroidota > Alistipes)
Projected from a reference pathway through KEGG orthologs, so not all of it need apply to this organism.
Class: Pathway map

## Reactions
- Acetoacetyl-[acp] => (3R)-3-Hydroxybutanoyl-[acyl-carrier protein]. (3R)-3-Hydroxybutanoyl-[acyl-carrier protein] + NADP+ <=> Acetoacetyl-[acp] + NADPH + H+ (R04533, EC 1.1.1.100). Catalysed by 3-oxoacyl-[acyl-carrier protein] reductase: fabG (L6V35_01810).
- 3-Oxohexanoyl-[acp] => (3R)-3-Hydroxyhexanoyl-[acyl-carrier protein]. (3R)-3-Hydroxyhexanoyl-[acyl-carrier protein] + NADP+ <=> 3-Oxohexanoyl-[acp] + NADPH + H+ (R04953, EC 1.1.1.100). Catalysed by 3-oxoacyl-[acyl-carrier protein] reductase: fabG.
- 3-Oxooctanoyl-[acp] => (3R)-3-Hydroxyoctanoyl-[acyl-carrier protein]. (3R)-3-Hydroxyoctanoyl-[acyl-carrier protein] + NADP+ <=> 3-Oxooctanoyl-[acp] + NADPH + H+ (R04536, EC 1.1.1.100). Catalysed by 3-oxoacyl-[acyl-carrier protein] reductase: fabG.
- 3-Oxodecanoyl-[acp] => (3R)-3-Hydroxydecanoyl-[acyl-carrier protein]. (3R)-3-Hydroxydecanoyl-[acyl-carrier protein] + NADP+ <=> 3-Oxodecanoyl-[acp] + NADPH (R04534, EC 1.1.1.100). Catalysed by 3-oxoacyl-[acyl-carrier protein] reductase: fabG.
- 3-Oxododecanoyl-[acp] => (3R)-3-Hydroxydodecanoyl-[acyl-carrier protein]. (3R)-3-Hydroxydodecanoyl-[acyl-carrier protein] + NADP+ <=> 3-Oxododecanoyl-[acp] + NADPH + H+ (R04964, EC 1.1.1.100). Catalysed by 3-oxoacyl-[acyl-carrier protein] reductase: fabG.
- 3-Oxotetradecanoyl-[acp] => (3R)-3-Hydroxytetradecanoyl-[acyl-carrier protein]. (3R)-3-Hydroxytetradecanoyl-[acyl-carrier protein] + NADP+ <=> 3-Oxotetradecanoyl-[acp] + NADPH + H+ (R04566, EC 1.1.1.100). Catalysed by 3-oxoacyl-[acyl-carrier protein] reductase: fabG.
- 3-Oxohexadecanoyl-[acp] => (3R)-3-Hydroxypalmitoyl-[acyl-carrier protein]. (3R)-3-Hydroxypalmitoyl-[acyl-carrier protein] + NADP+ <=> 3-Oxohexadecanoyl-[acp] + NADPH + H+ (R04543, EC 1.1.1.100). Catalysed by 3-oxoacyl-[acyl-carrier protein] reductase: fabG.
- Hexadecanoic acid => Palmitoyl-CoA. ATP + Hexadecanoic acid + CoA <=> AMP + Palmitoyl-CoA + Diphosphate (R01280, EC 6.2.1.3). Catalysed by long-chain-fatty-acid---CoA ligase: L6V35_05980.
- 3-Oxostearoyl-[acp] => (3R)-3-Hydroxyoctadecanoyl-[acyl-carrier protein]. 3-Oxostearoyl-[acp] + NADPH + H+ <=> (3R)-3-Hydroxyoctadecanoyl-[acyl-carrier protein] + NADP+ (R07763, EC 1.1.1.100). Catalysed by 3-oxoacyl-[acyl-carrier protein] reductase: fabG.

## Modules complete in this genome
- beta-Oxidation, acyl-CoA synthesis (M00086)
